Biotin metabolism in Methanococcus maripaludis X1
Subsystem of KBase model GCF_000220645.1, a genome-scale metabolic model of Methanococcus maripaludis X1. It holds 4 reactions and 4 genes.
The model file names no subsystems; reactions are grouped by the subsystem or pathway that their identifiers have in BiGG, VMH, KEGG or MetaCyc, so a group may be only a fragment of its pathway.

1. 6-Carboxyhyxanoate:CoA ligase (AMP-forming) (rxn02296_c0), EC 6.2.1.14
   ATP + CoA + Pimelate → PPi + AMP + H+ + Pimeloyl-CoA  (cytosol)
   Genes: bioW [GYY_RS08580]

2. 6-Carboxyhexanoyl-CoA:L-alanine C-carboxyhexanoyltransferase (decarboxylating) (rxn02297_c0), EC 2.3.1.47
   L-Alanine + H+ + Pimeloyl-CoA → CoA + CO2 + 8-Amino-7-oxononanoate  (cytosol)
   Genes: bioF [GYY_RS08575]

3. S-Adenosyl-L-methionine:8-amino-7-oxononanoate aminotransferase (rxn02312_c0), EC 2.6.1.62
   S-Adenosyl-L-methionine + 8-Amino-7-oxononanoate ⇌ 7-8-Diaminononanoate + S-Adenosyl-4-methylthio-2-oxobutanoate  (cytosol)
   Genes: bioA [GYY_RS04920]

4. 7,8-Diaminononanoate:carbon-dioxide cyclo-ligase (rxn02277_c0), EC 6.3.3.3
   ATP + CO2 + 7-8-Diaminononanoate → ADP + Phosphate + 3 H+ + Dethiobiotin  (cytosol)
   Genes: bioD [GYY_RS08570]

Genes: bioA, bioW, bioD, bioF